One subsystem of iABA974 (AzizBenA/iABA974_SoF1_GEM), a genome-scale metabolic model of an organism or community that the file does not name: 10 reactions and 10 genes.
The model file names no subsystems; reactions are grouped by the subsystem or pathway that their identifiers have in BiGG, VMH, KEGG or MetaCyc, so a group may be only a fragment of its pathway.

reaction | equation | compartment | EC | gene rule | PMID
L-aminoadipate-semialdehyde dehydrogenase (NADH) | L 2 Aminoadipate 6 semialdehyde + H2O + NAD+ -> L 2 Aminoadipate + 2 H+ + NADH | cytosol | 1.2.1.31 | AAFOLC_16305 | -
2 aminoadipate transaminase | 2 Oxoadipate + L-Glutamate <-> L 2 Aminoadipate + 2-Oxoglutarate | cytosol | 2.6.1.39 | - | -
5-aminopentanoate:2-oxoglutarate aminotransferase | 5-Aminopentanoate + 2-Oxoglutarate <-> L-Glutamate + 5-Oxopentanoate | cytosol | 2.6.1.48 | AAFOLC_10795 | -
Glutarate-semialdehyde:NAD+ oxidoreductase | H2O + NAD+ + 5-Oxopentanoate <-> Glutarate + 2 H+ + NADH | cytosol | 1.2.1.20 | AAFOLC_19340 | -
Glutaryl-CoA synthetase | ATP + CoA + Glutarate -> ADP + Glutaryl-CoA mitochondria + Phosphate | cytosol | 6.2.1.6 | AAFOLC_06710 or AAFOLC_20410 | -
Glutaryl CoAdihydrolipoamide S succinyltransferase | S-Glutaryldihydrolipoamide + CoA <-> Dihydrolipoamide + Glutaryl-CoA mitochondria | cytosol | 2.3.1.61 | AAFOLC_06715 or AAFOLC_06725 | -
Glutaryl-CoA dehydrogenase (citosol) | FAD + Glutaryl-CoA mitochondria + H+ -> Crotonoyl-CoA + CO2 + FADH2 | cytosol | 1.3.8.6, 1.3.99.7 | AAFOLC_16325 | -
D Lysine2 oxoglutarate aminotransferase | 2-Oxoglutarate + D-Lysine <-> 6-Amino-2-oxohexanoate + D-Glutamate | cytosol | - | - | -
D Amino acid dehydrogenase | FAD + H2O + D-Lysine -> 6-Amino-2-oxohexanoate + FADH2 + Ammonium | cytosol | - | AAFOLC_10305 or AAFOLC_13200 | -
2 Oxoadipatelipoamde 2 oxidoreductase decarboxylating and acceptor succinylating | 2 Oxoadipate + H+ + Lipoamide -> S-Glutaryldihydrolipoamide + CO2 | cytosol | 1.2.4.2 | AAFOLC_06725 | -

Genes: AAFOLC_16305, AAFOLC_10795, AAFOLC_10305, AAFOLC_13200, AAFOLC_06710, AAFOLC_20410, AAFOLC_06715, AAFOLC_06725, AAFOLC_16325, AAFOLC_19340

Subsystem: Lysine metabolism